Generated by homology with MetaCyc database (JunGeng/Microbiota-D3), a genome-scale metabolic model of Lancefieldella rimae ATCC 49626: subsystems with one or two reactions (part 2 of 3)

flavin biosynthesis III (fungi)
1. riboflavin kinase, EC 2.7.1.26
   ATP + riboflavin => ADP + FMN + H+  (system)
   Genes: ribF [WP_003150506.1]
2. FAD synthetase;FMN adenylyltransferase, EC 2.7.7.2
   ATP + FMN + H+ => FAD + diphosphate  (system)
   Genes: ribF [WP_003150506.1]

flavin biosynthesis IV (mammalian)
1. riboflavin kinase, EC 2.7.1.26
   ATP + riboflavin => ADP + FMN + H+  (system)
   Genes: ribF [WP_003150506.1]
2. FAD synthetase;FMN adenylyltransferase, EC 2.7.7.2
   ATP + FMN + H+ => FAD + diphosphate  (system)
   Genes: ribF [WP_003150506.1]

pyrimidine ribonucleosides salvage III
1. cytidine nucleosidase, EC 3.2.2.3
   cytidine + H2O => cytosine + D-Ribose  (system)
   Genes: rihC [WP_003148776.1]

L-alanine biosynthesis III
1. cysteine desulfurase;L-cysteine:[protein cysteine] sulfurtransferase
   L-cysteine + -Cys- => L-alanine + C15812  (system)
   Genes: ATORI0001_RS00905 [WP_003148407.1] or WP_155811580.1

tRNA-uridine 2-thiolation (bacteria)
1. cysteine desulfurase;L-cysteine:[protein cysteine] sulfurtransferase
   L-cysteine + -Cys- => L-alanine + C15812  (system)
   Genes: ATORI0001_RS00905 [WP_003148407.1] or WP_155811580.1
2. tRNA-specific 2-thiouridylase, EC 2.8.1.13
   ATP + A(H2) + TusE-S-sulfanylcysteine + a tRNA uridine34 => AMP + an oxidized electron carrier + diphosphate + H+ + TusE-L-cysteine + a 2-thiouridine in tRNA  (system)
   Genes: mnmA [WP_040324676.1]

tRNA-uridine 2-thiolation (cytoplasmic)
1. cysteine desulfurase;L-cysteine:[protein cysteine] sulfurtransferase
   L-cysteine + -Cys- => L-alanine + C15812  (system)
   Genes: ATORI0001_RS00905 [WP_003148407.1] or WP_155811580.1

tRNA-uridine 2-thiolation (mammalian mitochondria)
1. cysteine desulfurase;L-cysteine:[protein cysteine] sulfurtransferase
   L-cysteine + -Cys- => L-alanine + C15812  (system)
   Genes: ATORI0001_RS00905 [WP_003148407.1] or WP_155811580.1

tRNA-uridine 2-thiolation (thermophilic bacteria)
1. cysteine desulfurase;L-cysteine:[protein cysteine] sulfurtransferase
   L-cysteine + -Cys- => L-alanine + C15812  (system)
   Genes: ATORI0001_RS00905 [WP_003148407.1] or WP_155811580.1

tRNA-uridine 2-thiolation (yeast mitochondria)
1. cysteine desulfurase;L-cysteine:[protein cysteine] sulfurtransferase
   L-cysteine + -Cys- => L-alanine + C15812  (system)
   Genes: ATORI0001_RS00905 [WP_003148407.1] or WP_155811580.1

thiazole biosynthesis I (facultative anaerobic bacteria)
1. cysteine desulfurase;L-cysteine:[protein cysteine] sulfurtransferase
   L-cysteine + -Cys- => L-alanine + C15812  (system)
   Genes: ATORI0001_RS00905 [WP_003148407.1] or WP_155811580.1
2. 1-deoxy-D-xylulose-5-phosphate synthase;1-deoxy-D-xylulose 5-phosphate synthase;1-deoxyxylulose-5-phosphate synthase, EC 2.2.1.7
   D-glyceraldehyde 3-phosphate + H+ + pyruvate => CO2 + 1-deoxy-D-xylulose 5-phosphate  (system)
   Genes: ATORI0001_RS04420 [WP_003149225.1] or ATORI0001_RS04655 [WP_003149565.1] or ATORI0001_RS03605 [WP_003149686.1]

thiazole biosynthesis II (aerobic bacteria)
1. cysteine desulfurase;L-cysteine:[protein cysteine] sulfurtransferase
   L-cysteine + -Cys- => L-alanine + C15812  (system)
   Genes: ATORI0001_RS00905 [WP_003148407.1] or WP_155811580.1
2. 1-deoxy-D-xylulose-5-phosphate synthase;1-deoxy-D-xylulose 5-phosphate synthase;1-deoxyxylulose-5-phosphate synthase, EC 2.2.1.7
   D-glyceraldehyde 3-phosphate + H+ + pyruvate => CO2 + 1-deoxy-D-xylulose 5-phosphate  (system)
   Genes: ATORI0001_RS04420 [WP_003149225.1] or ATORI0001_RS04655 [WP_003149565.1] or ATORI0001_RS03605 [WP_003149686.1]

D-allose degradation
1. allose-6-phosphate isomerase
   aldehydo-D-allose 6-phosphate <=> D-allulose 6-phosphate  (system)
   Genes: rpiB [WP_003149393.1]

pyridoxal 5'-phosphate biosynthesis I
1. 1-deoxy-D-xylulose-5-phosphate synthase;1-deoxy-D-xylulose 5-phosphate synthase;1-deoxyxylulose-5-phosphate synthase, EC 2.2.1.7
   D-glyceraldehyde 3-phosphate + H+ + pyruvate => CO2 + 1-deoxy-D-xylulose 5-phosphate  (system)
   Genes: ATORI0001_RS04420 [WP_003149225.1] or ATORI0001_RS04655 [WP_003149565.1] or ATORI0001_RS03605 [WP_003149686.1]

pyrimidine deoxyribonucleotides dephosphorylation
1. dUTP diphosphatase;dUTP pyrophosphohydrolase;deoxyuridine 5'-triphosphate nucleotidohydrolase;deoxyuridine triphosphatase, EC 3.6.1.23, 3.6.1.9
   dUTP + H2O => dUMP + diphosphate + H+  (system)
   Genes: dut [WP_003148699.1]

dTDP-3-acetamido-3,6-dideoxy-alpha-D-glucose biosynthesis
1. glucose-1-phosphate thymidylyltransferase;dTDP-glucose pyrophosphorylase, EC 2.7.7.24
   alpha-D-glucopyranose 1-phosphate + H+ + dTTP => dTDP-alpha-D-glucose + diphosphate  (system)
   Genes: rfbA [WP_003148808.1]
2. dTDP-glucose 4,6-dehydratase;dTDP-D-glucose 4,6-dehydratase;dTDP-glucose-4,6-dehydratase, EC 4.2.1.46
   dTDP-alpha-D-glucose => dTDP-4-dehydro-6-deoxy-alpha-D-glucopyranose + H2O  (system)
   Genes: rfbB [WP_003148235.1]

dTDP-3-acetamido-alpha-D-fucose biosynthesis
1. glucose-1-phosphate thymidylyltransferase;dTDP-glucose pyrophosphorylase, EC 2.7.7.24
   alpha-D-glucopyranose 1-phosphate + H+ + dTTP => dTDP-alpha-D-glucose + diphosphate  (system)
   Genes: rfbA [WP_003148808.1]
2. dTDP-glucose 4,6-dehydratase;dTDP-D-glucose 4,6-dehydratase;dTDP-glucose-4,6-dehydratase, EC 4.2.1.46
   dTDP-alpha-D-glucose => dTDP-4-dehydro-6-deoxy-alpha-D-glucopyranose + H2O  (system)
   Genes: rfbB [WP_003148235.1]

dTDP-6-deoxy-alpha-D-allose biosynthesis
1. glucose-1-phosphate thymidylyltransferase;dTDP-glucose pyrophosphorylase, EC 2.7.7.24
   alpha-D-glucopyranose 1-phosphate + H+ + dTTP => dTDP-alpha-D-glucose + diphosphate  (system)
   Genes: rfbA [WP_003148808.1]
2. dTDP-glucose 4,6-dehydratase;dTDP-D-glucose 4,6-dehydratase;dTDP-glucose-4,6-dehydratase, EC 4.2.1.46
   dTDP-alpha-D-glucose => dTDP-4-dehydro-6-deoxy-alpha-D-glucopyranose + H2O  (system)
   Genes: rfbB [WP_003148235.1]

dTDP-D-desosamine biosynthesis
1. glucose-1-phosphate thymidylyltransferase;dTDP-glucose pyrophosphorylase, EC 2.7.7.24
   alpha-D-glucopyranose 1-phosphate + H+ + dTTP => dTDP-alpha-D-glucose + diphosphate  (system)
   Genes: rfbA [WP_003148808.1]
2. dTDP-glucose 4,6-dehydratase;dTDP-D-glucose 4,6-dehydratase;dTDP-glucose-4,6-dehydratase, EC 4.2.1.46
   dTDP-alpha-D-glucose => dTDP-4-dehydro-6-deoxy-alpha-D-glucopyranose + H2O  (system)
   Genes: rfbB [WP_003148235.1]

dTDP-D-forosamine biosynthesis
1. glucose-1-phosphate thymidylyltransferase;dTDP-glucose pyrophosphorylase, EC 2.7.7.24
   alpha-D-glucopyranose 1-phosphate + H+ + dTTP => dTDP-alpha-D-glucose + diphosphate  (system)
   Genes: rfbA [WP_003148808.1]
2. dTDP-glucose 4,6-dehydratase;dTDP-D-glucose 4,6-dehydratase;dTDP-glucose-4,6-dehydratase, EC 4.2.1.46
   dTDP-alpha-D-glucose => dTDP-4-dehydro-6-deoxy-alpha-D-glucopyranose + H2O  (system)
   Genes: rfbB [WP_003148235.1]

dTDP-D-olivose, dTDP-D-oliose and dTDP-D-mycarose biosynthesis
1. glucose-1-phosphate thymidylyltransferase;dTDP-glucose pyrophosphorylase, EC 2.7.7.24
   alpha-D-glucopyranose 1-phosphate + H+ + dTTP => dTDP-alpha-D-glucose + diphosphate  (system)
   Genes: rfbA [WP_003148808.1]
2. dTDP-glucose 4,6-dehydratase;dTDP-D-glucose 4,6-dehydratase;dTDP-glucose-4,6-dehydratase, EC 4.2.1.46
   dTDP-alpha-D-glucose => dTDP-4-dehydro-6-deoxy-alpha-D-glucopyranose + H2O  (system)
   Genes: rfbB [WP_003148235.1]

dTDP-D-ravidosamine and dTDP-4-acetyl-D-ravidosamine biosynthesis
1. glucose-1-phosphate thymidylyltransferase;dTDP-glucose pyrophosphorylase, EC 2.7.7.24
   alpha-D-glucopyranose 1-phosphate + H+ + dTTP => dTDP-alpha-D-glucose + diphosphate  (system)
   Genes: rfbA [WP_003148808.1]
2. dTDP-glucose 4,6-dehydratase;dTDP-D-glucose 4,6-dehydratase;dTDP-glucose-4,6-dehydratase, EC 4.2.1.46
   dTDP-alpha-D-glucose => dTDP-4-dehydro-6-deoxy-alpha-D-glucopyranose + H2O  (system)
   Genes: rfbB [WP_003148235.1]

dTDP-L-megosamine biosynthesis
1. glucose-1-phosphate thymidylyltransferase;dTDP-glucose pyrophosphorylase, EC 2.7.7.24
   alpha-D-glucopyranose 1-phosphate + H+ + dTTP => dTDP-alpha-D-glucose + diphosphate  (system)
   Genes: rfbA [WP_003148808.1]
2. dTDP-glucose 4,6-dehydratase;dTDP-D-glucose 4,6-dehydratase;dTDP-glucose-4,6-dehydratase, EC 4.2.1.46
   dTDP-alpha-D-glucose => dTDP-4-dehydro-6-deoxy-alpha-D-glucopyranose + H2O  (system)
   Genes: rfbB [WP_003148235.1]

dTDP-L-mycarose biosynthesis
1. glucose-1-phosphate thymidylyltransferase;dTDP-glucose pyrophosphorylase, EC 2.7.7.24
   alpha-D-glucopyranose 1-phosphate + H+ + dTTP => dTDP-alpha-D-glucose + diphosphate  (system)
   Genes: rfbA [WP_003148808.1]
2. dTDP-glucose 4,6-dehydratase;dTDP-D-glucose 4,6-dehydratase;dTDP-glucose-4,6-dehydratase, EC 4.2.1.46
   dTDP-alpha-D-glucose => dTDP-4-dehydro-6-deoxy-alpha-D-glucopyranose + H2O  (system)
   Genes: rfbB [WP_003148235.1]

dTDP-L-olivose biosynthesis
1. glucose-1-phosphate thymidylyltransferase;dTDP-glucose pyrophosphorylase, EC 2.7.7.24
   alpha-D-glucopyranose 1-phosphate + H+ + dTTP => dTDP-alpha-D-glucose + diphosphate  (system)
   Genes: rfbA [WP_003148808.1]
2. dTDP-glucose 4,6-dehydratase;dTDP-D-glucose 4,6-dehydratase;dTDP-glucose-4,6-dehydratase, EC 4.2.1.46
   dTDP-alpha-D-glucose => dTDP-4-dehydro-6-deoxy-alpha-D-glucopyranose + H2O  (system)
   Genes: rfbB [WP_003148235.1]

dTDP-N-acetylthomosamine biosynthesis
1. glucose-1-phosphate thymidylyltransferase;dTDP-glucose pyrophosphorylase, EC 2.7.7.24
   alpha-D-glucopyranose 1-phosphate + H+ + dTTP => dTDP-alpha-D-glucose + diphosphate  (system)
   Genes: rfbA [WP_003148808.1]
2. dTDP-glucose 4,6-dehydratase;dTDP-D-glucose 4,6-dehydratase;dTDP-glucose-4,6-dehydratase, EC 4.2.1.46
   dTDP-alpha-D-glucose => dTDP-4-dehydro-6-deoxy-alpha-D-glucopyranose + H2O  (system)
   Genes: rfbB [WP_003148235.1]

dTDP-N-acetylviosamine biosynthesis
1. glucose-1-phosphate thymidylyltransferase;dTDP-glucose pyrophosphorylase, EC 2.7.7.24
   alpha-D-glucopyranose 1-phosphate + H+ + dTTP => dTDP-alpha-D-glucose + diphosphate  (system)
   Genes: rfbA [WP_003148808.1]
2. dTDP-glucose 4,6-dehydratase;dTDP-D-glucose 4,6-dehydratase;dTDP-glucose-4,6-dehydratase, EC 4.2.1.46
   dTDP-alpha-D-glucose => dTDP-4-dehydro-6-deoxy-alpha-D-glucopyranose + H2O  (system)
   Genes: rfbB [WP_003148235.1]

dTDP-alpha-D-mycaminose biosynthesis
1. glucose-1-phosphate thymidylyltransferase;dTDP-glucose pyrophosphorylase, EC 2.7.7.24
   alpha-D-glucopyranose 1-phosphate + H+ + dTTP => dTDP-alpha-D-glucose + diphosphate  (system)
   Genes: rfbA [WP_003148808.1]
2. dTDP-glucose 4,6-dehydratase;dTDP-D-glucose 4,6-dehydratase;dTDP-glucose-4,6-dehydratase, EC 4.2.1.46
   dTDP-alpha-D-glucose => dTDP-4-dehydro-6-deoxy-alpha-D-glucopyranose + H2O  (system)
   Genes: rfbB [WP_003148235.1]

dTDP-beta-L-4-epi-vancosamine biosynthesis
1. glucose-1-phosphate thymidylyltransferase;dTDP-glucose pyrophosphorylase, EC 2.7.7.24
   alpha-D-glucopyranose 1-phosphate + H+ + dTTP => dTDP-alpha-D-glucose + diphosphate  (system)
   Genes: rfbA [WP_003148808.1]
2. dTDP-glucose 4,6-dehydratase;dTDP-D-glucose 4,6-dehydratase;dTDP-glucose-4,6-dehydratase, EC 4.2.1.46
   dTDP-alpha-D-glucose => dTDP-4-dehydro-6-deoxy-alpha-D-glucopyranose + H2O  (system)
   Genes: rfbB [WP_003148235.1]

dTDP-beta-L-digitoxose biosynthesis
1. glucose-1-phosphate thymidylyltransferase;dTDP-glucose pyrophosphorylase, EC 2.7.7.24
   alpha-D-glucopyranose 1-phosphate + H+ + dTTP => dTDP-alpha-D-glucose + diphosphate  (system)
   Genes: rfbA [WP_003148808.1]
2. dTDP-glucose 4,6-dehydratase;dTDP-D-glucose 4,6-dehydratase;dTDP-glucose-4,6-dehydratase, EC 4.2.1.46
   dTDP-alpha-D-glucose => dTDP-4-dehydro-6-deoxy-alpha-D-glucopyranose + H2O  (system)
   Genes: rfbB [WP_003148235.1]

L-alanine degradation II (to D-lactate)
1. D-lactate dehydrogenase, EC 1.1.1.28
   NADH + H+ + pyruvate => (R)-lactate + NAD+  (system)
   Genes: ATORI0001_RS05180 [WP_003150083.1]

vancomycin resistance I
1. D-lactate dehydrogenase, EC 1.1.1.28
   NADH + H+ + pyruvate => (R)-lactate + NAD+  (system)
   Genes: ATORI0001_RS05180 [WP_003150083.1]

uracil degradation I (reductive)
1. dihydrouracil hydrolase;dihydrouracil amidohydrolase;dihydropyrimidinase;5,6-dihydrouracil dihydropyrimidinase;dihydropyrimidase, EC 3.5.2.2
   5,6-dihydrouracil + H2O <=> 3-ureidopropanoate + H+  (system)
   Genes: hydA [WP_003150142.1]

pentose phosphate pathway (oxidative branch) I
1. 6-phosphogluconate dehydrogenase, decarboxylating;6-phosphogluconate dehydrogenase (decarboxylating), EC 1.1.1.44
   D-gluconate 6-phosphate + NADP+ => CO2 + NADPH + D-ribulose 5-phosphate  (system)
   Genes: WP_003149107.1

guanosine deoxyribonucleotides de novo biosynthesis I
1. dGDP kinase, EC 2.7.4.6
   ATP + dGDP => ADP + dGTP  (system)
   Genes: ATORI0001_RS04995 [WP_003150068.1]

guanosine deoxyribonucleotides de novo biosynthesis II
1. dGDP kinase, EC 2.7.4.6
   ATP + dGDP => ADP + dGTP  (system)
   Genes: ATORI0001_RS04995 [WP_003150068.1]

2'-deoxy-alpha-D-ribose 1-phosphate degradation
1. deoxyribose 1,5-phosphomutase;phosphodeoxyribomutase, EC 5.4.2.7
   2-deoxy-alpha-D-ribose 1-phosphate <=> DEOXY-RIBOSE-5P  (system)
   Genes: ATORI0001_RS03820 [WP_003149606.1]
2. deoxyribose-phosphate aldolase, EC 4.1.2.4
   DEOXY-RIBOSE-5P <=> acetaldehyde + D-glyceraldehyde 3-phosphate  (system)
   Genes: deoC [WP_003149451.1]

purine deoxyribonucleosides degradation II
1. deoxyinosine phosphorylase, EC 2.4.2.1
   2'-deoxyinosine + phosphate <=> 2-deoxy-alpha-D-ribose 1-phosphate + hypoxanthine  (system)
   Genes: deoD [WP_003148928.1]
2. deoxyguanosine phosphorylase, EC 2.4.2.1
   2'-deoxyguanosine + phosphate <=> 2-deoxy-alpha-D-ribose 1-phosphate + guanine  (system)
   Genes: deoD [WP_003148928.1]

N6-L-threonylcarbamoyladenosine37-modified tRNA biosynthesis
1. N6-L-threonylcarbamoyladenine synthase, EC 2.3.1.234
   (L-threonylcarbamoyl)adenylate + 16S -rRNA adenine => AMP + N6-L-threonylcarbamoyladenine37-tRNAs  (system)
   Genes: tsaD [WP_003149951.1]

pyrimidine ribonucleosides degradation
1. cytidine deaminase, EC 3.5.4.5
   cytidine + H+ + H2O => ammonium + uridine  (system)
   Genes: ATORI0001_RS03850 [WP_003149559.1]
2. uridine phosphorylase, EC 2.4.2.2, 2.4.2.3
   phosphate + uridine <=> alpha-D-ribose-1-phosphate + uracil  (system)
   Genes: WP_081450678.1

pyrimidine ribonucleosides salvage I
1. cytidine deaminase, EC 3.5.4.5
   cytidine + H+ + H2O => ammonium + uridine  (system)
   Genes: ATORI0001_RS03850 [WP_003149559.1]

pyrimidine ribonucleosides salvage II
1. cytidine deaminase, EC 3.5.4.5
   cytidine + H+ + H2O => ammonium + uridine  (system)
   Genes: ATORI0001_RS03850 [WP_003149559.1]
2. uridine nucleosidase;uridine ribohydrolase, EC 3.2.2.3
   uridine + H2O => D-Ribose + uracil  (system)
   Genes: rihC [WP_003148776.1]

pyrimidine deoxyribonucleosides salvage
1. 2'-deoxycytidine deaminase, EC 3.5.4.5
   2'-deoxycytidine + H+ + H2O => ammonium + 2'-deoxyuridine  (system)
   Genes: ATORI0001_RS03850 [WP_003149559.1]
2. dTMP synthase;thymidylate synthase;5,10-methylenetetrahydrofolate:dUMP C-methyltransferase, EC 2.1.1.45
   dUMP + (-)CH2H4folate => DIHYDROFOLATE-GLU-N + dTMP  (system)
   Genes: thyA [WP_003148419.1]

UTP and CTP dephosphorylation I
1. CTP synthetase;CTP synthase, EC 6.3.4.2
   ATP + L-glutamine + UTP + H2O => ADP + CTP + L-glutamate + 2 H+ + phosphate  (system)
   Genes: ATORI0001_RS07045 [WP_003150510.1]

UTP and CTP dephosphorylation II
1. CTP synthetase;CTP synthase, EC 6.3.4.2
   ATP + L-glutamine + UTP + H2O => ADP + CTP + L-glutamate + 2 H+ + phosphate  (system)
   Genes: ATORI0001_RS07045 [WP_003150510.1]

cell-surface glycoconjugate-linked phosphocholine biosynthesis
1. choline kinase, EC 2.7.1.32
   ATP + choline => ADP + phosphocholine + H+  (system)
   Genes: ATORI0001_RS02255 [WP_003148178.1]
2. choline-phosphate cytidylyltransferase;CTP:phosphocholine cytidylyltransferase;cholinephosphate cytidylyltransferase, EC 2.7.7.15
   CTP + phosphocholine + H+ => CDP-choline + diphosphate  (system)
   Genes: ATORI0001_RS02255 [WP_003148178.1] or WP_040324551.1

phosphatidylcholine biosynthesis I
1. choline kinase, EC 2.7.1.32
   ATP + choline => ADP + phosphocholine + H+  (system)
   Genes: ATORI0001_RS02255 [WP_003148178.1]
2. choline-phosphate cytidylyltransferase;CTP:phosphocholine cytidylyltransferase;cholinephosphate cytidylyltransferase, EC 2.7.7.15
   CTP + phosphocholine + H+ => CDP-choline + diphosphate  (system)
   Genes: ATORI0001_RS02255 [WP_003148178.1] or WP_040324551.1

plasmalogen biosynthesis
1. choline kinase, EC 2.7.1.32
   ATP + choline => ADP + phosphocholine + H+  (system)
   Genes: ATORI0001_RS02255 [WP_003148178.1]
2. choline-phosphate cytidylyltransferase;CTP:phosphocholine cytidylyltransferase;cholinephosphate cytidylyltransferase, EC 2.7.7.15
   CTP + phosphocholine + H+ => CDP-choline + diphosphate  (system)
   Genes: ATORI0001_RS02255 [WP_003148178.1] or WP_040324551.1

L-citrulline degradation
1. carbamate phosphorylase;carbamate kinase
   ATP + carbamate <=> ADP + carbamoyl phosphate  (system)
   Genes: arcC [WP_003149191.1]
2. L-ornithine carbamoyltransferase;ornithine carbamoyltransferase, catabolic, EC 2.1.3.3
   carbamoyl phosphate + L-ornithine <=> L-citrulline + H+ + phosphate  (system)
   Genes: argF [WP_003149004.1]

allantoin degradation IV (anaerobic)
1. carbamate phosphorylase;carbamate kinase
   ATP + carbamate <=> ADP + carbamoyl phosphate  (system)
   Genes: arcC [WP_003149191.1]

guadinomine B biosynthesis
1. carbamate phosphorylase;carbamate kinase
   ATP + carbamate <=> ADP + carbamoyl phosphate  (system)
   Genes: arcC [WP_003149191.1]

CMP phosphorylation
1. CMP kinase;cytidine monophosphate kinase, EC 2.7.4.14, 2.7.4.25
   ATP + CMP <=> ADP + CDP  (system)
   Genes: cmk [WP_003148784.1]
2. CDP kinase, EC 2.7.4.6
   ATP + CDP => ADP + CTP  (system)
   Genes: ATORI0001_RS04995 [WP_003150068.1]

tunicamycin biosynthesis
1. UTP diphosphatase;UTP pyrophosphatase, EC 3.6.1.9
   UTP + H2O => diphosphate + H+ + UMP  (system)
   Genes: ATORI0001_RS00390 [WP_003148802.1]
   Evidence: PMID 12218018

3-dehydroquinate biosynthesis II (archaea)
1. aspartate kinase;aspartokinase, EC 2.7.2.4
   ATP + L-aspartate => ADP + L-aspartyl-4-phosphate  (system)
   Genes: ATORI0001_RS01465 [WP_003148592.1]
2. aspartate semialdehyde dehydrogenase;aspartate-beta-semialdehyde dehydrogenase;aspartate-semialdehyde dehydrogenase, EC 1.2.1.11
   L-aspartate 4-semialdehyde + NADP+ + phosphate <=> L-aspartyl-4-phosphate + NADPH + H+  (system)
   Genes: ATORI0001_RS01460 [WP_050768512.1]

L-homoserine biosynthesis
1. aspartate kinase;aspartokinase, EC 2.7.2.4
   ATP + L-aspartate => ADP + L-aspartyl-4-phosphate  (system)
   Genes: ATORI0001_RS01465 [WP_003148592.1]
2. aspartate semialdehyde dehydrogenase;aspartate-beta-semialdehyde dehydrogenase;aspartate-semialdehyde dehydrogenase, EC 1.2.1.11
   L-aspartate 4-semialdehyde + NADP+ + phosphate <=> L-aspartyl-4-phosphate + NADPH + H+  (system)
   Genes: ATORI0001_RS01460 [WP_050768512.1]

L-methionine biosynthesis IV (archaea)
1. aspartate kinase;aspartokinase, EC 2.7.2.4
   ATP + L-aspartate => ADP + L-aspartyl-4-phosphate  (system)
   Genes: ATORI0001_RS01465 [WP_003148592.1]
2. aspartate semialdehyde dehydrogenase;aspartate-beta-semialdehyde dehydrogenase;aspartate-semialdehyde dehydrogenase, EC 1.2.1.11
   L-aspartate 4-semialdehyde + NADP+ + phosphate <=> L-aspartyl-4-phosphate + NADPH + H+  (system)
   Genes: ATORI0001_RS01460 [WP_050768512.1]

ectoine biosynthesis
1. aspartate kinase;aspartokinase, EC 2.7.2.4
   ATP + L-aspartate => ADP + L-aspartyl-4-phosphate  (system)
   Genes: ATORI0001_RS01465 [WP_003148592.1]
2. aspartate semialdehyde dehydrogenase;aspartate-beta-semialdehyde dehydrogenase;aspartate-semialdehyde dehydrogenase, EC 1.2.1.11
   L-aspartate 4-semialdehyde + NADP+ + phosphate <=> L-aspartyl-4-phosphate + NADPH + H+  (system)
   Genes: ATORI0001_RS01460 [WP_050768512.1]

grixazone biosynthesis
1. aspartate kinase;aspartokinase, EC 2.7.2.4
   ATP + L-aspartate => ADP + L-aspartyl-4-phosphate  (system)
   Genes: ATORI0001_RS01465 [WP_003148592.1]
2. aspartate semialdehyde dehydrogenase;aspartate-beta-semialdehyde dehydrogenase;aspartate-semialdehyde dehydrogenase, EC 1.2.1.11
   L-aspartate 4-semialdehyde + NADP+ + phosphate <=> L-aspartyl-4-phosphate + NADPH + H+  (system)
   Genes: ATORI0001_RS01460 [WP_050768512.1]

norspermidine biosynthesis
1. aspartate kinase;aspartokinase, EC 2.7.2.4
   ATP + L-aspartate => ADP + L-aspartyl-4-phosphate  (system)
   Genes: ATORI0001_RS01465 [WP_003148592.1]
2. aspartate semialdehyde dehydrogenase;aspartate-beta-semialdehyde dehydrogenase;aspartate-semialdehyde dehydrogenase, EC 1.2.1.11
   L-aspartate 4-semialdehyde + NADP+ + phosphate <=> L-aspartyl-4-phosphate + NADPH + H+  (system)
   Genes: ATORI0001_RS01460 [WP_050768512.1]

spermidine biosynthesis II
1. aspartate kinase;aspartokinase, EC 2.7.2.4
   ATP + L-aspartate => ADP + L-aspartyl-4-phosphate  (system)
   Genes: ATORI0001_RS01465 [WP_003148592.1]
2. aspartate semialdehyde dehydrogenase;aspartate-beta-semialdehyde dehydrogenase;aspartate-semialdehyde dehydrogenase, EC 1.2.1.11
   L-aspartate 4-semialdehyde + NADP+ + phosphate <=> L-aspartyl-4-phosphate + NADPH + H+  (system)
   Genes: ATORI0001_RS01460 [WP_050768512.1]

L-asparagine degradation I
1. L-asparaginase, EC 3.5.1.38, 3.5.1.1
   L-asparagine + H2O => ammonium + L-aspartate  (system)
   Genes: ATORI0001_RS04775 [WP_003149177.1]

L-asparagine degradation III (mammalian)
1. L-asparaginase, EC 3.5.1.38, 3.5.1.1
   L-asparagine + H2O => ammonium + L-aspartate  (system)
   Genes: ATORI0001_RS04775 [WP_003149177.1]
2. L-asparaginase, EC 3.5.1.26
   N4-(beta-N-acetyl-D-glucosaminyl)-L-asparagine + H2O => L-aspartate + N-acetyl-beta-glucosaminylamine + H+  (system)
   Genes: ATORI0001_RS01940 [WP_003148228.1]

superpathway of L-aspartate and L-asparagine biosynthesis
1. L-asparaginase, EC 3.5.1.38, 3.5.1.1
   L-asparagine + H2O => ammonium + L-aspartate  (system)
   Genes: ATORI0001_RS04775 [WP_003149177.1]

L-asparagine biosynthesis II
1. L-aspartate:ammonia ligase (AMP-forming);asparagine synthetase, EC 6.3.1.1
   ammonium + ATP + L-aspartate => AMP + L-asparagine + diphosphate + H+  (system)
   Genes: asnA [WP_003149854.1]

parathion degradation
1. parathion hydrolase, EC 3.1.8.1
   parathion + H2O => diethylthiophosphate + 4-nitrophenol + 2 H+  (system)
   Genes: ATORI0001_RS04085 [WP_003149475.1]

L-arginine degradation V (arginine deiminase pathway)
1. arginine deiminase, EC 3.5.3.6
   L-arginine + H2O <=> ammonium + L-citrulline  (system)
   Genes: ATORI0001_RS03570 [WP_003149575.1]

L-proline biosynthesis II (from arginine)
1. arginine deiminase, EC 3.5.3.6
   L-arginine + H2O <=> ammonium + L-citrulline  (system)
   Genes: ATORI0001_RS03570 [WP_003149575.1]
2. L-ornithine carbamoyltransferase;ornithine carbamoyltransferase, catabolic, EC 2.1.3.3
   carbamoyl phosphate + L-ornithine <=> L-citrulline + H+ + phosphate  (system)
   Genes: argF [WP_003149004.1]

aminopropanol phosphate biosynthesis II
1. D-aminopropanol dehydrogenase, EC 1.1.1.75
   aminoacetone + NADH + H+ => (R)-1-aminopropan-2-ol + NAD+  (system)
   Genes: ATORI0001_RS03900 [WP_040324503.1]

trehalose degradation VI (periplasmic)
1. aldose 1-epimerase, EC 5.1.3.3
   alpha-D-glucopyranose <=> beta-D-glucopyranose  (system)
   Genes: ATORI0001_RS01345 [WP_040324411.1]

L-alanine biosynthesis I
1. alanine racemase, EC 5.1.1.1
   L-alanine <=> D-alanine  (system)
   Genes: alr [WP_003148910.1]

L-alanine degradation I
1. alanine racemase, EC 5.1.1.1
   L-alanine <=> D-alanine  (system)
   Genes: alr [WP_003148910.1]

anaerobic energy metabolism (invertebrates, cytosol)
1. alanine racemase, EC 5.1.1.1
   L-alanine <=> D-alanine  (system)
   Genes: alr [WP_003148910.1]
2. pyruvate kinase, EC 2.7.1.40
   ADP + phosphoenolpyruvate + H+ => ATP + pyruvate  (system)
   Genes: pyk [WP_003149884.1]

(aminomethyl)phosphonate degradation
1. adenine phosphoribosyltransferase, EC 2.4.2.7
   adenine + 5-phospho-alpha-D-ribose 1-diphosphate => AMP + diphosphate  (system)
   Genes: ATORI0001_RS00740 [WP_003148580.1]

adenine and adenosine salvage I
1. adenosine phosphorylase, EC 2.4.2.1
   adenosine + phosphate <=> adenine + alpha-D-ribose-1-phosphate  (system)
   Genes: deoD [WP_003148928.1]
2. adenine phosphoribosyltransferase, EC 2.4.2.7
   adenine + 5-phospho-alpha-D-ribose 1-diphosphate => AMP + diphosphate  (system)
   Genes: ATORI0001_RS00740 [WP_003148580.1]

adenine and adenosine salvage II
1. adenosine nucleosidase, EC 3.2.2.7
   adenosine + H2O => adenine + D-Ribose  (system)
   Genes: rihC [WP_003148776.1]
2. adenine phosphoribosyltransferase, EC 2.4.2.7
   adenine + 5-phospho-alpha-D-ribose 1-diphosphate => AMP + diphosphate  (system)
   Genes: ATORI0001_RS00740 [WP_003148580.1]

glyphosate degradation III
1. adenine phosphoribosyltransferase, EC 2.4.2.7
   adenine + 5-phospho-alpha-D-ribose 1-diphosphate => AMP + diphosphate  (system)
   Genes: ATORI0001_RS00740 [WP_003148580.1]

adenine and adenosine salvage V
1. adenosine phosphorylase, EC 2.4.2.1
   adenosine + phosphate <=> adenine + alpha-D-ribose-1-phosphate  (system)
   Genes: deoD [WP_003148928.1]

L-cysteine biosynthesis VI (from L-methionine)
1. S-adenosylhomocysteine nucleosidase, EC 3.2.2.9
   S-adenosyl-L-homocysteine + H2O => adenine + S-ribosyl-L-homocysteine  (system)
   Genes: ATORI0001_RS02160 [WP_003148835.1]
2. S-ribosylhomocysteine lyase, EC 4.4.1.21
   S-ribosyl-L-homocysteine => autoinducer 2 + L-homocysteine  (system)
   Genes: ATORI0001_RS04580 [WP_003149535.1]

S-adenosyl-L-methionine cycle I
1. S-adenosylhomocysteine nucleosidase, EC 3.2.2.9
   S-adenosyl-L-homocysteine + H2O => adenine + S-ribosyl-L-homocysteine  (system)
   Genes: ATORI0001_RS02160 [WP_003148835.1]
2. S-ribosylhomocysteine lyase, EC 4.4.1.21
   S-ribosyl-L-homocysteine => autoinducer 2 + L-homocysteine  (system)
   Genes: ATORI0001_RS04580 [WP_003149535.1]

autoinducer AI-2 biosynthesis I
1. S-adenosylhomocysteine nucleosidase, EC 3.2.2.9
   S-adenosyl-L-homocysteine + H2O => adenine + S-ribosyl-L-homocysteine  (system)
   Genes: ATORI0001_RS02160 [WP_003148835.1]
2. S-ribosylhomocysteine lyase, EC 4.4.1.21
   S-ribosyl-L-homocysteine => autoinducer 2 + L-homocysteine  (system)
   Genes: ATORI0001_RS04580 [WP_003149535.1]

autoinducer AI-2 biosynthesis II (Vibrio)
1. S-adenosylhomocysteine nucleosidase, EC 3.2.2.9
   S-adenosyl-L-homocysteine + H2O => adenine + S-ribosyl-L-homocysteine  (system)
   Genes: ATORI0001_RS02160 [WP_003148835.1]
2. S-ribosylhomocysteine lyase, EC 4.4.1.21
   S-ribosyl-L-homocysteine => autoinducer 2 + L-homocysteine  (system)
   Genes: ATORI0001_RS04580 [WP_003149535.1]

L-lysine fermentation to acetate and butanoate
1. acetate kinase, EC 2.7.2.1
   acetate + ATP <=> acetyl phosphate + ADP  (system)
   Genes: ATORI0001_RS00345 [WP_003148785.1]
2. phosphate acetyltransferase;phosphotransacetylase, EC 2.3.1.8
   acetyl-CoA + phosphate <=> acetyl phosphate + CoA  (system)
   Genes: pta [WP_040324435.1]

acetate and ATP formation from acetyl-CoA I
1. acetate kinase, EC 2.7.2.1
   acetate + ATP <=> acetyl phosphate + ADP  (system)
   Genes: ATORI0001_RS00345 [WP_003148785.1]
2. phosphate acetyltransferase;phosphotransacetylase, EC 2.3.1.8
   acetyl-CoA + phosphate <=> acetyl phosphate + CoA  (system)
   Genes: pta [WP_040324435.1]

acetylene degradation
1. acetate kinase, EC 2.7.2.1
   acetate + ATP <=> acetyl phosphate + ADP  (system)
   Genes: ATORI0001_RS00345 [WP_003148785.1]
2. phosphate acetyltransferase;phosphotransacetylase, EC 2.3.1.8
   acetyl-CoA + phosphate <=> acetyl phosphate + CoA  (system)
   Genes: pta [WP_040324435.1]

ethanolamine utilization
1. acetate kinase, EC 2.7.2.1
   acetate + ATP <=> acetyl phosphate + ADP  (system)
   Genes: ATORI0001_RS00345 [WP_003148785.1]
2. phosphate acetyltransferase;phosphotransacetylase, EC 2.3.1.8
   acetyl-CoA + phosphate <=> acetyl phosphate + CoA  (system)
   Genes: pta [WP_040324435.1]

gallate degradation III (anaerobic)
1. acetate kinase, EC 2.7.2.1
   acetate + ATP <=> acetyl phosphate + ADP  (system)
   Genes: ATORI0001_RS00345 [WP_003148785.1]
2. phosphate acetyltransferase;phosphotransacetylase, EC 2.3.1.8
   acetyl-CoA + phosphate <=> acetyl phosphate + CoA  (system)
   Genes: pta [WP_040324435.1]

glycine degradation (Stickland reaction)
1. acetate kinase, EC 2.7.2.1
   acetate + ATP <=> acetyl phosphate + ADP  (system)
   Genes: ATORI0001_RS00345 [WP_003148785.1]

methanogenesis from acetate
1. acetate kinase, EC 2.7.2.1
   acetate + ATP <=> acetyl phosphate + ADP  (system)
   Genes: ATORI0001_RS00345 [WP_003148785.1]
2. phosphate acetyltransferase;phosphotransacetylase, EC 2.3.1.8
   acetyl-CoA + phosphate <=> acetyl phosphate + CoA  (system)
   Genes: pta [WP_040324435.1]

pyruvate fermentation to acetate II
1. acetate kinase, EC 2.7.2.1
   acetate + ATP <=> acetyl phosphate + ADP  (system)
   Genes: ATORI0001_RS00345 [WP_003148785.1]
2. phosphate acetyltransferase;phosphotransacetylase, EC 2.3.1.8
   acetyl-CoA + phosphate <=> acetyl phosphate + CoA  (system)
   Genes: pta [WP_040324435.1]

pyruvate fermentation to acetate IV
1. acetate kinase, EC 2.7.2.1
   acetate + ATP <=> acetyl phosphate + ADP  (system)
   Genes: ATORI0001_RS00345 [WP_003148785.1]
2. phosphate acetyltransferase;phosphotransacetylase, EC 2.3.1.8
   acetyl-CoA + phosphate <=> acetyl phosphate + CoA  (system)
   Genes: pta [WP_040324435.1]

D-serine metabolism
1. serine racemase, EC 5.1.1.18
   L-serine => D-serine  (system)
   Genes: alr [WP_003148910.1]

vancomycin resistance II
1. serine racemase, EC 5.1.1.18
   L-serine => D-serine  (system)
   Genes: alr [WP_003148910.1]

trans-4-hydroxy-L-proline degradation I
1. 4-hydroxy-2-oxoglutarate aldolase;4-hydroxy-2-ketoglutarate aldolase, EC 4.1.3.16
   4-Hydroxy-2-oxoglutarate <=> glyoxylate + pyruvate  (system)
   Genes: ATORI0001_RS00560 [WP_003148239.1]

lipoprotein posttranslational modification
1. phosphatidylglycerolmdashprolipoprotein diacylglyceryl transferase, EC 2.5.1.145
   L-1-PHOSPHATIDYL-GLYCEROL + -Cys- => a [prolipoprotein]-S-1,2-diacyl-sn-glyceryl-L-cysteine + H+ + sn-glycerol 1-phosphate  (system)
   Genes: lgt [WP_003148314.1]

di-trans,poly-cis-undecaprenyl phosphate biosynthesis
1. di-trans,poly-cis-decaprenyl diphosphate:isopentenyl-diphosphate undecaprenylcistransferase, EC 2.5.1.31
   8 isopentenyl diphosphate + (2E,6E)-farnesyl diphosphate => 8 diphosphate + di-trans,octa-cis-undecaprenyl diphosphate  (system)
   Genes: ATORI0001_RS01025 [WP_003148333.1]
2. undecaprenyl pyrophosphate phosphatase, EC 3.6.1.27
   di-trans,octa-cis-undecaprenyl diphosphate + H2O => di-trans,octa-cis-undecaprenyl phosphate + H+ + phosphate  (system)
   Genes: ATORI0001_RS02175 [WP_040324485.1]

D-xylose degradation IV
1. 2-dehydro-3-deoxy-D-arabinonate aldolase;2-dehydro-3-deoxy-D-pentonate aldolase, EC 4.1.2.28
   2-dehydro-3-deoxy-D-arabinonate <=> glycolaldehyde + pyruvate  (system)
   Genes: ATORI0001_RS07355 [WP_003150551.1]

ethylene glycol biosynthesis (engineered)
1. 2-dehydro-3-deoxy-D-arabinonate aldolase;2-dehydro-3-deoxy-D-pentonate aldolase, EC 4.1.2.28
   2-dehydro-3-deoxy-D-arabinonate <=> glycolaldehyde + pyruvate  (system)
   Genes: ATORI0001_RS07355 [WP_003150551.1]

L-tyrosine degradation IV (to 4-methylphenol)
1. 4-hydroxyphenylacetate decarboxylase, EC 4.1.1.83
   (4-hydroxyphenyl)acetate + H+ => CO2 + 4-methylphenol  (system)
   Genes: hpdB [WP_040324494.1]

2-aminoethylphosphonate biosynthesis
1. phosphoenolpyruvate phosphomutase;phosphoenolpyruvate mutase, EC 5.4.2.9
   phosphoenolpyruvate + H+ <=> 3-phosphonopyruvate  (system)
   Genes: aepX [WP_003149587.1]
2. phosphonopyruvate decarboxylase;3-phosphonopyruvate decarboxylase, EC 4.1.1.82
   3-phosphonopyruvate + H+ => CO2 + phosphonoacetaldehyde  (system)
   Genes: aepY [WP_003149099.1]

dehydrophos biosynthesis
1. phosphoenolpyruvate phosphomutase;phosphoenolpyruvate mutase, EC 5.4.2.9
   phosphoenolpyruvate + H+ <=> 3-phosphonopyruvate  (system)
   Genes: aepX [WP_003149587.1]
2. phosphonopyruvate decarboxylase;3-phosphonopyruvate decarboxylase, EC 4.1.1.82
   3-phosphonopyruvate + H+ => CO2 + phosphonoacetaldehyde  (system)
   Genes: aepY [WP_003149099.1]

phosalacine biosynthesis
1. phosphoenolpyruvate phosphomutase;phosphoenolpyruvate mutase, EC 5.4.2.9
   phosphoenolpyruvate + H+ <=> 3-phosphonopyruvate  (system)
   Genes: aepX [WP_003149587.1]
2. phosphonopyruvate decarboxylase;3-phosphonopyruvate decarboxylase, EC 4.1.1.82
   3-phosphonopyruvate + H+ => CO2 + phosphonoacetaldehyde  (system)
   Genes: aepY [WP_003149099.1]

phosphinothricin tripeptide biosynthesis
1. phosphoenolpyruvate phosphomutase;phosphoenolpyruvate mutase, EC 5.4.2.9
   phosphoenolpyruvate + H+ <=> 3-phosphonopyruvate  (system)
   Genes: aepX [WP_003149587.1]
2. phosphonopyruvate decarboxylase;3-phosphonopyruvate decarboxylase, EC 4.1.1.82
   3-phosphonopyruvate + H+ => CO2 + phosphonoacetaldehyde  (system)
   Genes: aepY [WP_003149099.1]

rhizocticin A and B biosynthesis
1. phosphoenolpyruvate phosphomutase;phosphoenolpyruvate mutase, EC 5.4.2.9
   phosphoenolpyruvate + H+ <=> 3-phosphonopyruvate  (system)
   Genes: aepX [WP_003149587.1]
2. phosphonopyruvate decarboxylase;3-phosphonopyruvate decarboxylase, EC 4.1.1.82
   3-phosphonopyruvate + H+ => CO2 + phosphonoacetaldehyde  (system)
   Genes: aepY [WP_003149099.1]

clavulanate biosynthesis
1. clavulanate dehydrogenase
   clavaldehyde + NADPH + H+ <=> clavulanate + NADP+  (system)
   Genes: ATORI0001_RS04600 [WP_003149265.1]

NADH repair
1. NADHX epimerase, EC 5.1.99.6
   (R)-NADHX => (S)-NADHX  (system)
   Genes: ATORI0001_RS04470 [WP_003149660.1]
   Evidence: PMID 21994945

5-oxo-L-proline metabolism
1. pyroglutamyl-peptidase;pyroglutamyl-peptidase I, EC 3.4.19.3
   Protein-N-terminal-5-oxo-prolines + H2O => 5-oxo-L-proline + N-Terminal amino acid  (system)
   Genes: pcp [WP_003148891.1]

acetone degradation III (to propane-1,2-diol)
1. L-1,2-propanediol dehydrogenase;L-1,2-propanediol reductase
   NAD+ + (S)-propane-1,2-diol <=> acetol + NADH + H+  (system)
   Genes: ATORI0001_RS03900 [WP_040324503.1]

methylglyoxal degradation III
1. L-1,2-propanediol dehydrogenase;L-1,2-propanediol reductase
   NAD+ + (S)-propane-1,2-diol <=> acetol + NADH + H+  (system)
   Genes: ATORI0001_RS03900 [WP_040324503.1]

L-glutamate degradation VII (to butanoate)
1. pyruvate synthase;pyruvate:ferredoxin oxidoreductase;pyruvate ferredoxin oxidoreductase;pyruvate-ferredoxin oxidoreductase, EC 1.2.7.1
   CoA + 2 Oxidized-ferredoxins + pyruvate <=> acetyl-CoA + CO2 + H+ + 2 Reduced-ferredoxins  (system)
   Genes: nifJ [WP_003149350.1]

incomplete reductive TCA cycle
1. pyruvate synthase;pyruvate:ferredoxin oxidoreductase;pyruvate ferredoxin oxidoreductase;pyruvate-ferredoxin oxidoreductase, EC 1.2.7.1
   CoA + 2 Oxidized-ferredoxins + pyruvate <=> acetyl-CoA + CO2 + H+ + 2 Reduced-ferredoxins  (system)
   Genes: nifJ [WP_003149350.1]

isopropanol biosynthesis (engineered)
1. pyruvate synthase;pyruvate:ferredoxin oxidoreductase;pyruvate ferredoxin oxidoreductase;pyruvate-ferredoxin oxidoreductase, EC 1.2.7.1
   CoA + 2 Oxidized-ferredoxins + pyruvate <=> acetyl-CoA + CO2 + H+ + 2 Reduced-ferredoxins  (system)
   Genes: nifJ [WP_003149350.1]

pyruvate fermentation to acetate I
1. pyruvate synthase;pyruvate:ferredoxin oxidoreductase;pyruvate ferredoxin oxidoreductase;pyruvate-ferredoxin oxidoreductase, EC 1.2.7.1
   CoA + 2 Oxidized-ferredoxins + pyruvate <=> acetyl-CoA + CO2 + H+ + 2 Reduced-ferredoxins  (system)
   Genes: nifJ [WP_003149350.1]

pyruvate fermentation to acetate III
1. pyruvate synthase;pyruvate:ferredoxin oxidoreductase;pyruvate ferredoxin oxidoreductase;pyruvate-ferredoxin oxidoreductase, EC 1.2.7.1
   CoA + 2 Oxidized-ferredoxins + pyruvate <=> acetyl-CoA + CO2 + H+ + 2 Reduced-ferredoxins  (system)
   Genes: nifJ [WP_003149350.1]

pyruvate fermentation to acetate VI
1. pyruvate synthase;pyruvate:ferredoxin oxidoreductase;pyruvate ferredoxin oxidoreductase;pyruvate-ferredoxin oxidoreductase, EC 1.2.7.1
   CoA + 2 Oxidized-ferredoxins + pyruvate <=> acetyl-CoA + CO2 + H+ + 2 Reduced-ferredoxins  (system)
   Genes: nifJ [WP_003149350.1]

pyruvate fermentation to acetate VII
1. pyruvate synthase;pyruvate:ferredoxin oxidoreductase;pyruvate ferredoxin oxidoreductase;pyruvate-ferredoxin oxidoreductase, EC 1.2.7.1
   CoA + 2 Oxidized-ferredoxins + pyruvate <=> acetyl-CoA + CO2 + H+ + 2 Reduced-ferredoxins  (system)
   Genes: nifJ [WP_003149350.1]

pyruvate fermentation to acetone
1. pyruvate synthase;pyruvate:ferredoxin oxidoreductase;pyruvate ferredoxin oxidoreductase;pyruvate-ferredoxin oxidoreductase, EC 1.2.7.1
   CoA + 2 Oxidized-ferredoxins + pyruvate <=> acetyl-CoA + CO2 + H+ + 2 Reduced-ferredoxins  (system)
   Genes: nifJ [WP_003149350.1]

pyruvate fermentation to butanoate
1. pyruvate synthase;pyruvate:ferredoxin oxidoreductase;pyruvate ferredoxin oxidoreductase;pyruvate-ferredoxin oxidoreductase, EC 1.2.7.1
   CoA + 2 Oxidized-ferredoxins + pyruvate <=> acetyl-CoA + CO2 + H+ + 2 Reduced-ferredoxins  (system)
   Genes: nifJ [WP_003149350.1]
2. (S)-3-hydroxybutyryl-CoA dehydrogenase;hydroxybutyryl-coA dehydrogenase;(S)-3-hydroxybutanoyl-CoA dehydrogeanse, EC 1.1.1.35
   NAD+ + (S)-3-hydroxybutanoyl-CoA <=> acetoacetyl-CoA + NADH + H+  (system)
   Genes: ATORI0001_RS02640 [WP_003148186.1]